Pyrimidine metabolism in Acinetobacter baumannii strain 470.2668
Subsystem of iCN718 strain model 470.2668, a genome-scale metabolic model of Acinetobacter baumannii strain 470.2668. It holds 27 reactions and 15 genes.

1. DTMP kinase, EC 2.7.4.12, 2.7.4.13, 2.7.4.9
   ATP C10H12N5O13P3 + DTMP C10H13N2O8P <-> ADP C10H12N5O10P2 + DTDP C10H13N2O11P2  (cytosol)
   Genes: ABAYE0933

2. Nucleoside-diphosphate kinase (ATP:dTDP), EC 2.7.4.6
   ATP C10H12N5O13P3 + DTDP C10H13N2O11P2 <-> ADP C10H12N5O10P2 + DTTP C10H13N2O14P3  (cytosol)
   Genes: ABAYE3267

3. Cytidylate kinase (CMP), EC 2.7.4.14, 2.7.4.25
   ATP C10H12N5O13P3 + CMP C9H12N3O8P <-> ADP C10H12N5O10P2 + CDP C9H12N3O11P2  (cytosol)
   Genes: ABAYE2062

4. Nucleoside-diphosphate kinase (ATP:CDP), EC 2.7.4.6
   ATP C10H12N5O13P3 + CDP C9H12N3O11P2 <-> ADP C10H12N5O10P2 + CTP C9H12N3O14P3  (cytosol)
   Genes: ABAYE3267

5. DCTP deaminase, EC 3.5.4.13
   CTP C9H12N3O14P3 + H2O + H+ -> Ammonium + UTP C9H11N2O15P3  (cytosol)
   Genes: ABAYE3025

6. CTP synthase (glutamine), EC 6.3.4.2
   ATP C10H12N5O13P3 + L-Glutamine + H2O + UTP C9H11N2O15P3 -> ADP C10H12N5O10P2 + CTP C9H12N3O14P3 + L-Glutamate + 2 H+ + Phosphate  (cytosol)
   Genes: pyrG [ABAYE1667]

7. Nucleoside triphosphate pyrophosphorylase (utp), EC 3.6.1.8, 3.6.1.9
   H2O + UTP C9H11N2O15P3 -> H+ + Diphosphate + UMP C9H11N2O9P  (cytosol)
   Genes: ABAYE3179

8. Uracil phosphoribosyltransferase, EC 2.4.2.9
   5-Phospho-alpha-D-ribose 1-diphosphate + Uracil <-> Diphosphate + UMP C9H11N2O9P  (cytosol)
   Genes: ABAYE3047

9. 5'-nucleotidase (UMP), EC 3.1.3.5
   H2O + UMP C9H11N2O9P -> Phosphate + Uridine  (cytosol)
   Genes: ABAYE1047 or ABAYE1886

10. Ribonucleoside-diphosphate reductase (CDP), EC 1.17.4.1
   CDP C9H12N3O11P2 + Reduced thioredoxin -> DCDP C9H12N3O10P2 + H2O + Oxidized thioredoxin  (cytosol)
   Genes: ABAYE3065 and ABAYE3067

11. Nucleoside-diphosphate kinase (ATP:dCDP), EC 2.7.4.6
   ATP C10H12N5O13P3 + DCDP C9H12N3O10P2 <-> ADP C10H12N5O10P2 + DCTP C9H12N3O13P3  (cytosol)
   Genes: ABAYE3267

12. DCTP deaminase, EC 3.5.4.13
   DCTP C9H12N3O13P3 + H2O + H+ -> DUTP C9H11N2O14P3 + Ammonium  (cytosol)
   Genes: ABAYE3025

13. Nucleoside-diphosphate kinase (ATP:dUDP), EC 2.7.4.6
   ATP C10H12N5O13P3 + DUDP C9H11N2O11P2 <-> ADP C10H12N5O10P2 + DUTP C9H11N2O14P3  (cytosol)
   Genes: ABAYE3267

14. DUTP diphosphatase, EC 3.6.1.-, 3.6.1.23, 3.6.1.9
   DUTP C9H11N2O14P3 + H2O -> DUMP C9H11N2O8P + H+ + Diphosphate  (cytosol)
   Genes: ABAYE3179 or ABAYE2929

15. Uridylate kinase (dUMP), EC 2.7.4.13, 2.7.4.4, 2.7.4.9
   ATP C10H12N5O13P3 + DUMP C9H11N2O8P <-> ADP C10H12N5O10P2 + DUDP C9H11N2O11P2  (cytosol)
   Genes: ABAYE0933

16. Cytidylate kinase (dCMP), EC 2.7.4.13, 2.7.4.14, 2.7.4.25
   ATP C10H12N5O13P3 + DCMP C9H12N3O7P <-> ADP C10H12N5O10P2 + DCDP C9H12N3O10P2  (cytosol)
   Genes: ABAYE2062

17. Thioredoxin reductase (NADPH), EC 1.6.4.5, 1.8.1.9
   H+ + NADPH + Oxidized thioredoxin -> NADP+ + Reduced thioredoxin  (cytosol)
   Genes: ABAYE2940 or ABAYE3661

18. Ribonucleoside-diphosphate reductase (UDP), EC 1.17.4.1
   Reduced thioredoxin + UDP C9H11N2O12P2 -> DUDP C9H11N2O11P2 + H2O + Oxidized thioredoxin  (cytosol)
   Genes: ABAYE3065 and ABAYE3067

19. Deoxyuridine phosphorylase, EC 2.4.2.1, 2.4.2.2, 2.4.2.3
   Deoxyuridine + Phosphate -> 2-Deoxy-D-ribose 1-phosphate + Uracil  (cytosol)

20. Pseudouridylate synthase
   2 H+ + Alpha-D-Ribose 5-phosphate + Uracil <-> H2O + Pseudouridine 5 phosphate C9H11N2O9P  (cytosol)
   Genes: ABAYE1445

21. Cytosine deaminase, EC 3.5.4.1
   Cytosine + H2O + H+ <-> Ammonium + Uracil  (cytosol)

22. 5'-nucleotidase (CMP), EC 3.1.3.5, 3.1.3.91
   CMP C9H12N3O8P + H2O -> Cytidine + Phosphate  (cytosol)
   Genes: ABAYE1047 or ABAYE1886

23. Cytidine deaminase, EC 3.5.4.5
   Cytidine + H2O + H+ -> Ammonium + Uridine  (cytosol)

24. 5'-nucleotidase (dCMP), EC 3.1.3.5, 3.1.3.89
   DCMP C9H12N3O7P + H2O -> Deoxycytidine + Phosphate  (cytosol)
   Genes: ABAYE1047 or ABAYE1886

25. 5'-nucleotidase (dTMP), EC 3.1.3.35, 3.1.3.5, 3.1.3.89
   DTMP C10H13N2O8P + H2O -> Phosphate + Thymidine C10H14N2O5  (cytosol)
   Genes: ABAYE1047 or ABAYE1886

26. Thymidine phosphorylase, EC 2.4.2.2, 2.4.2.4
   Phosphate + Thymidine C10H14N2O5 -> 2-Deoxy-D-ribose 1-phosphate + Thymine C5H6N2O2  (cytosol)

27. 5-Methylcytosine aminohydrolase, EC 3.5.4.1
   5-Methylcytosine + H2O + H+ -> Ammonium + Thymine C5H6N2O2  (cytosol)